Organism: Homo sapiens
Category: Metabolic

## Reactions
1. NADH + Dihydroxyacetone phosphate + Hydrogen Ion => NAD + Glycerol 3-phosphate; catalyst: Glycerol-3-phosphate dehydrogenase [NAD(+)], cytoplasmic (GPD1)
2. Docosanoyl-CoA + Glycerol 3-phosphate => Coenzyme A + LPA(22:0/0:0); catalyst: Glycerol-3-phosphate acyltransferase 1, mitochondrial (GPAM)
3. Tetracosanoyl-CoA + LPA(22:0/0:0) => Coenzyme A + PA(22:0/24:0); catalyst: 1-acyl-sn-glycerol-3-phosphate acyltransferase alpha (AGPAT1)
4. Water + PA(22:0/24:0) => DG(22:0/24:0/0:0) + Phosphate; catalyst: Phosphatidate phosphatase LPIN1 (LPIN1)
5. Eicosadienoyl-CoA + DG(22:0/24:0/0:0) => Coenzyme A + TG(22:0/24:0/20:2(11Z,14Z)); catalyst: Diacylglycerol O-acyltransferase 1 (DGAT1)

## Linked pathways
Glycolysis via Dihydroxyacetone phosphate

## Proteins
Glycerol-3-phosphate acyltransferase 1, mitochondrial (GPAM, Q9HCL2); Glycerol-3-phosphate dehydrogenase [NAD(+)], cytoplasmic (GPD1, P21695); 1-acyl-sn-glycerol-3-phosphate acyltransferase alpha (AGPAT1, Q99943); Diacylglycerol O-acyltransferase 1 (DGAT1, O75907); Phosphatidate phosphatase LPIN1 (LPIN1, Q14693)

## Metabolites
Coenzyme A; DG(22:0/24:0/0:0); Dihydroxyacetone phosphate; Docosanoyl-CoA; Eicosadienoyl-CoA; Glycerol 3-phosphate; Hydrogen Ion; LPA(22:0/0:0); NAD; NADH; PA(22:0/24:0); Phosphate; TG(22:0/24:0/20:2(11Z,14Z)); Tetracosanoyl-CoA; Water

## Description
A triglyceride (TG, triacylglycerol, TAG, or triacylglyceride) is an ester derived from glycerol and three fatty acids. Triglycerides are the main constituents of body fat in humans and other animals, as well as vegetable fat. They are also present in the blood to enable the bidirectional transference of adipose fat and blood glucose from the liver, and are a major component of human skin oils. (Wikipedia) De novo biosynthesis of triglycerides is also known as the phosphatidic acid pathway, and it is mainly associated with the liver and adipose tissue. All membrane-localized enzymes are coloured dark green in the image. First, dihydroxyacetone phosphate (or glycerone phosphate) from glycolysis is used by the cytosolic enzyme glycerol-3-phosphate dehydrogenase [NAD(+)] to synthesize sn-glycerol 3-phosphate. Second, the mitochondrial outer membrane enzyme glycerol-3-phosphate acyltransferase esterifies an acyl-group to the sn-1 position of sn-glycerol 3-phosphate to form 1-acyl-sn-glycerol 3-phosphate (lysophosphatidic acid or LPA). The next three steps are localized to the endoplasmic reticulum membrane. The enzyme 1-acyl-sn-glycerol-3-phosphate acyltransferase converts LPA into phosphatidic acid (1,2-diacyl-sn-glycerol 3-phosphate) by esterifying an acyl-group to the sn-2 position of the glycerol backbone. Next, magnesium-dependent phosphatidate phosphatase catalyzes the conversion of phosphatidic acid into diacylglycerol. Last, the enzyme diacylglycerol O-acyltransferase synthesizes triacylglycerol from diacylglycerol and a fatty acyl-CoA.

## References
PMID 18238778, PMID 21873652, PMID 16214399, PMID 8944226, PMID 24549054, PMID 7772607, PMID 14702039, PMID 17974005

Pathway: De Novo Triacylglycerol Biosynthesis TG(22:0/24:0/20:2(11Z,14Z)) (SMP0036313, PW037215)